Cardiolipin Biosynthesis CL(18:2(9Z,12Z)/20:3(11Z,14Z,17Z)/16:1(9Z)/18:1(9Z)) (SMP0218147)

Organism: Homo sapiens
Category: Metabolic

Summary:
Cardiolipin (CL) is an important component of the inner mitochondrial membrane where it constitutes about 20% of the total lipid composition. It is essential for the optimal function of numerous enzymes that are involved in mitochondrial energy metabolism (Wikipedia). Cardiolipin biosynthesis occurs mainly in the mitochondria, but there also exists an alternative synthesis route for CDP-diacylglycerol that takes place in the endoplasmic reticulum. This second route may supplement this pathway. All membrane-localized enzymes are coloured dark green in the image. First, dihydroxyacetone phosphate (or glycerone phosphate) from glycolysis is used by the cytosolic enzyme glycerol-3-phosphate dehydrogenase [NAD(+)] to synthesize sn-glycerol 3-phosphate. Second, the mitochondrial outer membrane enzyme glycerol-3-phosphate acyltransferase esterifies an acyl-group to the sn-1 position of sn-glycerol 3-phosphate to form 1-acyl-sn-glycerol 3-phosphate (lysophosphatidic acid or LPA). Third, the enzyme 1-acyl-sn-glycerol-3-phosphate acyltransferase converts LPA into phosphatidic acid (PA or 1,2-diacyl-sn-glycerol 3-phosphate) by esterifying an acyl-group to the sn-2 position of the glycerol backbone. PA is then transferred to the inner mitochondrial membrane to continue cardiolipin synthesis. Fourth, magnesium-dependent phosphatidate cytidylyltransferase catalyzes the conversion of PA into CDP-diacylglycerol. Fifth, CDP-diacylglycerol--glycerol-3-phosphate 3-phosphatidyltransferase synthesizes phosphatidylglycerophosphate (PGP). Sixth, phosphatidylglycerophosphatase and protein-tyrosine phosphatase dephosphorylates PGP to form phosphatidylglycerol (PG). Last, cardiolipin synthase catalyzes the synthesis of cardiolipin by transferring a phosphatidyl group from a second CDP-diacylglycerol to PG. It requires a divalent metal cation cofactor.

References:
PMID 16678169, PMID 21173190, PMID 22409430, PMID 18238778, PMID 24549054, PMID 7772607, PMID 14702039, PMID 17974005